Glutathione metabolism in Turicibacter sanguinis 2 (metagenomic species pangenome msp_1308)
Subsystem of Gut microbiome atlas model msp_1308, a genome-scale metabolic model of Turicibacter sanguinis 2 (metagenomic species pangenome msp_1308). It holds 5 reactions.
The model file names no subsystems; reactions are grouped by the subsystem or pathway that their identifiers have in BiGG, VMH, KEGG or MetaCyc, so a group may be only a fragment of its pathway.

1. glutathione hydralase (periplasmic), EC 2.3.2.2, 3.4.11.4
   H2O + GSH <=> L-Glutamate + Cys-Gly  (cytosol)

2. L-Glutamate:L-cysteine gamma-ligase (ADP-forming), EC 6.3.2.2
   ATP + L-Glutamate + L-Cysteine => ADP + Phosphate + H+ + gamma-Glutamylcysteine  (cytosol)

3. membrane alanyl aminopeptidase, EC 3.4.11.2, 3.4.11.1, 3.4.11.23, 3.4.13.3
   H2O + Cys-Gly <=> Glycine + L-Cysteine  (cytosol)

4. 2'-deoxyribonucleoside-diphosphate:tryparedoxin-disulfide, EC 1.17.4.1
   H2O + 2'-Deoxyribonucleoside diphosphate + Tryparedoxin disulfide => 2 H+ + Ribonucleoside diphosphate + Tryparedoxin  (cytosol)

5. 2'-deoxyribonucleoside-diphosphate:trypanothione-disulfide, EC 1.17.4.1
   TSH + Ribonucleoside diphosphate => H2O + TSST + 2'-Deoxyribonucleoside diphosphate  (cytosol)